AGORA2 Pseudomonas aeruginosa ATCC 14886: Thiamine metabolism
Organism: Pseudomonas aeruginosa ATCC 14886
13 reactions and 19 genes.
Reactions are grouped by the subsystem they have in other AGORA2 strains.

- 5-amino-1-(5-phospho-D-ribosyl)imidazole + H2O -> 4-Amino-5-hydroxymethyl-2-methylpyrimidine + glycolaldehyde + 0.5 O2 + phosphate in the cytoplasm. 4-amino-5-hydroxymethyl-2-methylpyrimidine synthetase, encoded by PABE171_RS27690.
- 4-Amino-5-hydroxymethyl-2-methylpyrimidine + ATP -> 4-Amino-2-methyl-5-phosphomethylpyrimidine + ADP + H+ in the cytoplasm. hydroxymethylpyrimidine kinase (ATP) (EC 2.7.1.49), encoded by PABE171_RS05625.
- 4-Amino-2-methyl-5-phosphomethylpyrimidine + ATP -> 2-Methyl-4-amino-5-hydroxymethylpyrimidine diphosphate + ADP in the cytoplasm. phosphomethylpyrimidine kinase (EC 2.7.4.7), encoded by 1163392.3.1127_18.peg.
- 2-Methyl-4-amino-5-hydroxymethylpyrimidine diphosphate + 4-Methyl-5-(2-phosphoethyl)-thiazole + H+ -> Diphosphate + Thiamin monophosphate in the cytoplasm. thiamine-phosphate diphosphorylase (EC 2.5.1.3), encoded by PABE171_RS05620.
- ATP + Thiamin monophosphate -> ADP + Thiamine diphosphate in the cytoplasm. thiamine-phosphate kinase (EC 2.7.4.16), encoded by WP_003113052.1 or PABE171_RS04865.
- 2-Methyl-4-amino-5-hydroxymethylpyrimidine diphosphate + 4-Methyl-5-[2-(phosphonooxy)ethyl]-1,3-thiazole-2-carboxylate + 2 H+ <-> CO2 + Diphosphate + Thiamin monophosphate in the cytoplasm. Thiamine-phosphate diphosphorylase, encoded by 1163392.3.1126_5.peg.
- 5-amino-1-(5-phospho-D-ribosyl)imidazole + H2O + NAD+ -> 4-Amino-2-methyl-5-phosphomethylpyrimidine + 2 Formate + 3 H+ + NADH in the cytoplasm. 4-amino-2-methyl-5-phosphomethylpyrimidine synthetase, no gene assigned.
- 5-amino-1-(5-phospho-D-ribosyl)imidazole + S-Adenosyl-L-methionine -> 4-Amino-2-methyl-5-phosphomethylpyrimidine + carbon monoxide + 5-Deoxyadenosine + Formate + 2 H+ + L-methionine in the cytoplasm. 4-amino-2-methyl-5-phosphomethylpyrimidine synthetase, encoded by 1163392.3.5508_16.peg.
- Glycine + O2 -> Hydrogen peroxide + Iminoglycine in the cytoplasm. Glycine oxidase (EC 1.4.3.19), encoded by 1163392.3.4966.peg.
- 1-deoxy-D-xylulose 5-phosphate + Iminoglycine + Thiocarboxy-[ThiS protein] <-> 2-[(2R,5Z)-2-Carboxy-4-methylthiazol-5(2H)-ylidene]ethyl phosphate + 2 H2O + H+ + [ThiS protein] in the cytoplasm. Thiazole synthase, encoded by 1163392.3.424.peg.
- Glycine + H2O + O2 -> glyoxylate + Hydrogen peroxide + Ammonium in the cytoplasm. Glycine oxidase (EC 1.4.3.19, 1.4.3.3), encoded by PABE171_RS24995 or WP_003123395.1.
- Adenylyl-[ThiS protein] + S-sulfanylcysteine-[IscS protein] + NADPH <-> AMP + HS-[IscS protein] + NADP+ + Thiocarboxy-[ThiS protein] in the cytoplasm. tRNA uracil 4-sulfurtransferase, encoded by 1163392.3.5665_15.peg.
- ATP + L-cysteine + 1-deoxy-D-xylulose 5-phosphate + L-tyrosine -> 4-Hydroxy-benzyl alcohol + 4-Methyl-5-(2-phosphoethyl)-thiazole + L-alanine + AMP + CO2 + H2O + H+ + Diphosphate in the cytoplasm. thiazole phosphate synthesis, encoded by PABE171_RS02090 and PABE171_RS02085 and unknown genes and (PABE171_RS01075 or PABE171_RS12910 or PABE171_RS20115 or WP_003109345.1).

Genes: PABE171_RS27690, 1163392.3.5508_16.peg, 1163392.3.424.peg, 1163392.3.4966.peg, PABE171_RS24995, WP_003123395.1, PABE171_RS05625, 1163392.3.1127_18.peg, 1163392.3.5665_15.peg, PABE171_RS02090, PABE171_RS02085, PABE171_RS01075, PABE171_RS12910, PABE171_RS20115, WP_003109345.1, WP_003113052.1, PABE171_RS04865, PABE171_RS05620, 1163392.3.1126_5.peg